A KEGG organism pathway
Organism: Haemophilus influenzae PittEE (nontypeable) (Prokaryotes > Bacteria > other Gammaproteobacteria > Haemophilus)
Derived from the reference map by orthology, which does not show that the pathway is active here.

Reaction sequence 1 (genes listed for only part of it)
1. L-Aspartate => 4-Phospho-L-aspartate. ATP + L-Aspartate <=> ADP + 4-Phospho-L-aspartate (R00480, EC 2.7.2.4). Catalysed by bifunctional aspartokinase / homoserine dehydrogenase 1: thrA (CGSHiEE_02840).
2. 4-Phospho-L-aspartate => L-Aspartate 4-semialdehyde. L-Aspartate 4-semialdehyde + Orthophosphate + NADP+ <=> 4-Phospho-L-aspartate + NADPH + H+ (R02291, EC 1.2.1.11). Catalysed by aspartate-semialdehyde dehydrogenase: CGSHiEE_08980.
3. L-Aspartate 4-semialdehyde => (2S,4S)-4-Hydroxy-2,3,4,5-tetrahydrodipicolinate. L-Aspartate 4-semialdehyde + Pyruvate <=> (2S,4S)-4-Hydroxy-2,3,4,5-tetrahydrodipicolinate + H2O (R10147, EC 4.3.3.7). Catalysed by 4-hydroxy-tetrahydrodipicolinate synthase: CGSHiEE_01790.
4. (2S,4S)-4-Hydroxy-2,3,4,5-tetrahydrodipicolinate => 2,3,4,5-Tetrahydrodipicolinate. 2,3,4,5-Tetrahydrodipicolinate + NAD+ + H2O <=> (2S,4S)-4-Hydroxy-2,3,4,5-tetrahydrodipicolinate + NADH + H+ (R04198, EC 1.17.1.8). Catalysed by 4-hydroxy-tetrahydrodipicolinate reductase: CGSHiEE_05135. Alternatively: 2,3,4,5-Tetrahydrodipicolinate + NADP+ + H2O <=> (2S,4S)-4-Hydroxy-2,3,4,5-tetrahydrodipicolinate + NADPH + H+ (R04199, EC 1.17.1.8). Catalysed by 4-hydroxy-tetrahydrodipicolinate reductase: CGSHiEE_05135.
5. 2,3,4,5-Tetrahydrodipicolinate => N-Succinyl-2-L-amino-6-oxoheptanedioate. Succinyl-CoA + 2,3,4,5-Tetrahydrodipicolinate + H2O <=> CoA + N-Succinyl-2-L-amino-6-oxoheptanedioate (R04365, EC 2.3.1.117). Catalysed by 2,3,4,5-tetrahydropyridine-2,6-dicarboxylate N-succinyltransferase: CGSHiEE_05835.
6. N-Succinyl-2-L-amino-6-oxoheptanedioate <=> N-Succinyl-LL-2,6-diaminoheptanedioate. Reaction R04475. No gene is listed for this step.
7. N-Succinyl-LL-2,6-diaminoheptanedioate => LL-2,6-Diaminoheptanedioate. N-Succinyl-LL-2,6-diaminoheptanedioate + H2O <=> Succinate + LL-2,6-Diaminoheptanedioate (R02734, EC 3.5.1.18). Catalysed by succinyl-diaminopimelate desuccinylase: CGSHiEE_02785.
8. LL-2,6-Diaminoheptanedioate <=> meso-2,6-Diaminoheptanedioate (R02735, EC 5.1.1.7). Catalysed by diaminopimelate epimerase: dapF (CGSHiEE_08355).
9. meso-2,6-Diaminoheptanedioate => L-Lysine. meso-2,6-Diaminoheptanedioate <=> L-Lysine + CO2 (R00451, EC 4.1.1.20). Catalysed by diaminopimelate decarboxylase: CGSHiEE_08490.

Further reactions
  meso-2,6-Diaminoheptanedioate => UDP-N-acetylmuramoyl-L-alanyl-gamma-D-glutamyl-meso-2,6-diaminopimelate. ATP + UDP-N-acetylmuramoyl-L-alanyl-D-glutamate + meso-2,6-Diaminoheptanedioate <=> ADP + Orthophosphate + UDP-N-acetylmuramoyl-L-alanyl-gamma-D-glutamyl-meso-2,6-diaminopimelate (R02788, EC 6.3.2.13). Catalysed by UDP-N-acetylmuramoyl-L-alanyl-D-glutamate--2,6-diaminopimelate ligase: CGSHiEE_06385.
  UDP-N-acetylmuramoyl-L-alanyl-gamma-D-glutamyl-meso-2,6-diaminopimelate => UDP-N-acetylmuramoyl-L-alanyl-D-glutamyl-6-carboxy-L-lysyl-D-alanyl-D-alanine. ATP + UDP-N-acetylmuramoyl-L-alanyl-gamma-D-glutamyl-meso-2,6-diaminopimelate + D-Alanyl-D-alanine <=> ADP + Orthophosphate + UDP-N-acetylmuramoyl-L-alanyl-D-glutamyl-6-carboxy-L-lysyl-D-alanyl-D-alanine (R04617, EC 6.3.2.10). Catalysed by UDP-N-acetylmuramoyl-tripeptide--D-alanyl-D-alanine ligase: mraY (CGSHiEE_06380).
  L-Homoserine <=> L-Aspartate 4-semialdehyde. L-Homoserine + NAD+ <=> L-Aspartate 4-semialdehyde + NADH + H+ (R01773, EC 1.1.1.3). Catalysed by bifunctional aspartokinase / homoserine dehydrogenase 1: thrA.
  L-Homoserine <=> L-Aspartate 4-semialdehyde. L-Homoserine + NADP+ <=> L-Aspartate 4-semialdehyde + NADPH + H+ (R01775, EC 1.1.1.3). Catalysed by bifunctional aspartokinase / homoserine dehydrogenase 1: thrA.

Compounds on the reference map, across all species
Acetyl-CoA; 2-Oxoglutarate; L-Lysine; L-Aspartate; L-Homoserine; 2-Oxoadipate; L-Aspartate 4-semialdehyde; N6-(L-1,3-Dicarboxypropyl)-L-lysine; LL-2,6-Diaminoheptanedioate; meso-2,6-Diaminoheptanedioate; L-2-Aminoadipate; (R)-2-Hydroxybutane-1,2,4-tricarboxylate; 4-Phospho-L-aspartate; L-2-Amino-6-oxoheptanedioate; 2,3,4,5-Tetrahydrodipicolinate; (Z)-But-1-ene-1,2,4-tricarboxylate; L-2-Aminoadipate 6-semialdehyde; N6-Acetyl-LL-2,6-diaminoheptanedioate; N-Succinyl-LL-2,6-diaminoheptanedioate; N-Succinyl-2-L-amino-6-oxoheptanedioate; UDP-N-acetylmuramoyl-L-alanyl-gamma-D-glutamyl-meso-2,6-diaminopimelate; UDP-N-acetylmuramoyl-L-alanyl-D-glutamyl-6-carboxy-L-lysyl-D-alanyl-D-alanine; alpha-Aminoadipoyl-S-acyl enzyme; N-Acetyl-L-2-amino-6-oxopimelate; L-2-Aminoadipate adenylate; Homoisocitrate; L-Pyrrolysine; LysW-gamma-L-alpha-aminoadipate; LysW-gamma-L-alpha-aminoadipyl 6-phosphate; LysW-gamma-L-alpha-aminoadipate 6-semialdehyde; LysW-gamma-L-lysine; (2S,4S)-4-Hydroxy-2,3,4,5-tetrahydrodipicolinate; (2R,3R)-3-Methylornithine; (2R,3R)-3-Methylornithinyl-N6-lysine; (2R,3R)-3-Methylglutamyl-5-semialdehyde-N6-lysine

Name of this pathway: Lysine biosynthesis - Haemophilus influenzae PittEE (nontypeable)
KEGG pathway hip00300
Class: Metabolism > Amino acid metabolism

Related pathways
  Glycolysis / Gluconeogenesis; Citrate cycle (TCA cycle); Alanine, aspartate and glutamate metabolism; Glycine, serine and threonine metabolism; Lysine degradation; Peptidoglycan biosynthesis; Pyruvate metabolism
